Metabolic pathways - Marinomonas sp. THO17 (part 1 of 6)
KEGG pathway math01100
Organism: Marinomonas sp. THO17 (Prokaryotes > Bacteria > other Gammaproteobacteria > Marinomonas)
Genes are placed on KEGG's reference pathway by orthology. The organism may not use every step.
Only part of this genome's gene assignments is listed here.
Class: Pathway map

## Fatty acid biosynthesis, elongation (module M00083, complete in this genome)
(1) Acetyl-[acyl-carrier protein] + Malonyl-[acyl-carrier protein] <=> Acetoacetyl-[acp]. Acetyl-[acyl-carrier protein] + Malonyl-[acyl-carrier protein] <=> Acetoacetyl-[acp] + CO2 + Acyl-carrier protein (R04355, EC 2.3.1.179, 2.3.1.41). Catalysed by 3-oxoacyl-[acyl-carrier-protein] synthase I: fabB (THO17_24960); 3-oxoacyl-[acyl-carrier-protein] synthase II: fabF_1 (THO17_03220), fabF_2 (THO17_22700).
(2) Acetoacetyl-[acp] <=> (3R)-3-Hydroxybutanoyl-[acyl-carrier protein]. (3R)-3-Hydroxybutanoyl-[acyl-carrier protein] + NADP+ <=> Acetoacetyl-[acp] + NADPH + H+ (R04533, EC 1.1.1.100). Catalysed by 3-oxoacyl-[acyl-carrier protein] reductase: fabG_1 (THO17_03200), THO17_20100, fabG_2 (THO17_26150).
(3) (3R)-3-Hydroxybutanoyl-[acyl-carrier protein] <=> But-2-enoyl-[acyl-carrier protein]. (3R)-3-Hydroxybutanoyl-[acyl-carrier protein] <=> But-2-enoyl-[acyl-carrier protein] + H2O (R04428, EC 4.2.1.59). Catalysed by 3-hydroxyacyl-[acyl-carrier protein] dehydratase / trans-2-decenoyl-[acyl-carrier protein] isomerase: fabA (THO17_24970); 3-hydroxyacyl-[acyl-carrier-protein] dehydratase: fabZ (THO17_32050).
(4) But-2-enoyl-[acyl-carrier protein] <=> Butyryl-[acp]. Butyryl-[acp] + NAD+ <=> But-2-enoyl-[acyl-carrier protein] + NADH + H+ (R04429, EC 1.3.1.9). Catalysed by enoyl-[acyl-carrier protein] reductase / trans-2-enoyl-CoA reductase (NAD+): THO17_10300.
(5) Butyryl-[acp] + Malonyl-[acyl-carrier protein] <=> 3-Oxohexanoyl-[acp]. Butyryl-[acp] + Malonyl-[acyl-carrier protein] <=> 3-Oxohexanoyl-[acp] + CO2 + Acyl-carrier protein (R04952, EC 2.3.1.179, 2.3.1.41). Catalysed by 3-oxoacyl-[acyl-carrier-protein] synthase I: fabB; 3-oxoacyl-[acyl-carrier-protein] synthase II: fabF_1, fabF_2.
(6) 3-Oxohexanoyl-[acp] <=> (3R)-3-Hydroxyhexanoyl-[acyl-carrier protein]. (3R)-3-Hydroxyhexanoyl-[acyl-carrier protein] + NADP+ <=> 3-Oxohexanoyl-[acp] + NADPH + H+ (R04953, EC 1.1.1.100). Catalysed by 3-oxoacyl-[acyl-carrier protein] reductase: fabG_1, THO17_20100, fabG_2.
(7) (3R)-3-Hydroxyhexanoyl-[acyl-carrier protein] <=> trans-Hex-2-enoyl-[acp]. (3R)-3-Hydroxyhexanoyl-[acyl-carrier protein] <=> trans-Hex-2-enoyl-[acp] + H2O (R04954, EC 4.2.1.59). Catalysed by 3-hydroxyacyl-[acyl-carrier protein] dehydratase / trans-2-decenoyl-[acyl-carrier protein] isomerase: fabA; 3-hydroxyacyl-[acyl-carrier-protein] dehydratase: fabZ.
(8) trans-Hex-2-enoyl-[acp] <=> Hexanoyl-[acp]. Hexanoyl-[acp] + NAD+ <=> trans-Hex-2-enoyl-[acp] + NADH + H+ (R04955, EC 1.3.1.9). Catalysed by enoyl-[acyl-carrier protein] reductase / trans-2-enoyl-CoA reductase (NAD+): THO17_10300.
(9) Hexanoyl-[acp] + Malonyl-[acyl-carrier protein] <=> 3-Oxooctanoyl-[acp]. Hexanoyl-[acp] + Malonyl-[acyl-carrier protein] <=> 3-Oxooctanoyl-[acp] + CO2 + Acyl-carrier protein (R04957, EC 2.3.1.179, 2.3.1.41). Catalysed by 3-oxoacyl-[acyl-carrier-protein] synthase I: fabB; 3-oxoacyl-[acyl-carrier-protein] synthase II: fabF_1, fabF_2.
(10) 3-Oxooctanoyl-[acp] <=> (3R)-3-Hydroxyoctanoyl-[acyl-carrier protein]. (3R)-3-Hydroxyoctanoyl-[acyl-carrier protein] + NADP+ <=> 3-Oxooctanoyl-[acp] + NADPH + H+ (R04536, EC 1.1.1.100). Catalysed by 3-oxoacyl-[acyl-carrier protein] reductase: fabG_1, THO17_20100, fabG_2.
(11) (3R)-3-Hydroxyoctanoyl-[acyl-carrier protein] <=> trans-Oct-2-enoyl-[acp]. (3R)-3-Hydroxyoctanoyl-[acyl-carrier protein] <=> trans-Oct-2-enoyl-[acp] + H2O (R04537, EC 4.2.1.59). Catalysed by 3-hydroxyacyl-[acyl-carrier protein] dehydratase / trans-2-decenoyl-[acyl-carrier protein] isomerase: fabA; 3-hydroxyacyl-[acyl-carrier-protein] dehydratase: fabZ.
(12) trans-Oct-2-enoyl-[acp] <=> Octanoyl-[acp]. Octanoyl-[acp] + NAD+ <=> trans-Oct-2-enoyl-[acp] + NADH + H+ (R04958, EC 1.3.1.9). Catalysed by enoyl-[acyl-carrier protein] reductase / trans-2-enoyl-CoA reductase (NAD+): THO17_10300.
(13) Octanoyl-[acp] + Malonyl-[acyl-carrier protein] <=> 3-Oxodecanoyl-[acp]. Octanoyl-[acp] + Malonyl-[acyl-carrier protein] <=> 3-Oxodecanoyl-[acp] + CO2 + Acyl-carrier protein (R04960, EC 2.3.1.179, 2.3.1.41). Catalysed by 3-oxoacyl-[acyl-carrier-protein] synthase I: fabB; 3-oxoacyl-[acyl-carrier-protein] synthase II: fabF_1, fabF_2.
(14) 3-Oxodecanoyl-[acp] <=> (3R)-3-Hydroxydecanoyl-[acyl-carrier protein]. (3R)-3-Hydroxydecanoyl-[acyl-carrier protein] + NADP+ <=> 3-Oxodecanoyl-[acp] + NADPH (R04534, EC 1.1.1.100). Catalysed by 3-oxoacyl-[acyl-carrier protein] reductase: fabG_1, THO17_20100, fabG_2.
(15) (3R)-3-Hydroxydecanoyl-[acyl-carrier protein] <=> trans-Dec-2-enoyl-[acp]. (3R)-3-Hydroxydecanoyl-[acyl-carrier protein] <=> trans-Dec-2-enoyl-[acp] + H2O (R04535, EC 4.2.1.59). Catalysed by 3-hydroxyacyl-[acyl-carrier protein] dehydratase / trans-2-decenoyl-[acyl-carrier protein] isomerase: fabA; 3-hydroxyacyl-[acyl-carrier-protein] dehydratase: fabZ.
(16) trans-Dec-2-enoyl-[acp] <=> Decanoyl-[acp]. Decanoyl-[acp] + NAD+ <=> trans-Dec-2-enoyl-[acp] + NADH + H+ (R04961, EC 1.3.1.9). Catalysed by enoyl-[acyl-carrier protein] reductase / trans-2-enoyl-CoA reductase (NAD+): THO17_10300.
(17) Decanoyl-[acp] + Malonyl-[acyl-carrier protein] <=> 3-Oxododecanoyl-[acp]. Decanoyl-[acp] + Malonyl-[acyl-carrier protein] <=> 3-Oxododecanoyl-[acp] + CO2 + Acyl-carrier protein (R04963, EC 2.3.1.179, 2.3.1.41). Catalysed by 3-oxoacyl-[acyl-carrier-protein] synthase I: fabB; 3-oxoacyl-[acyl-carrier-protein] synthase II: fabF_1, fabF_2.
(18) 3-Oxododecanoyl-[acp] <=> (3R)-3-Hydroxydodecanoyl-[acyl-carrier protein]. (3R)-3-Hydroxydodecanoyl-[acyl-carrier protein] + NADP+ <=> 3-Oxododecanoyl-[acp] + NADPH + H+ (R04964, EC 1.1.1.100). Catalysed by 3-oxoacyl-[acyl-carrier protein] reductase: fabG_1, THO17_20100, fabG_2.
(19) (3R)-3-Hydroxydodecanoyl-[acyl-carrier protein] <=> trans-Dodec-2-enoyl-[acp]. (3R)-3-Hydroxydodecanoyl-[acyl-carrier protein] <=> trans-Dodec-2-enoyl-[acp] + H2O (R04965, EC 4.2.1.59). Catalysed by 3-hydroxyacyl-[acyl-carrier protein] dehydratase / trans-2-decenoyl-[acyl-carrier protein] isomerase: fabA; 3-hydroxyacyl-[acyl-carrier-protein] dehydratase: fabZ.
(20) trans-Dodec-2-enoyl-[acp] <=> Dodecanoyl-[acyl-carrier protein]. Dodecanoyl-[acyl-carrier protein] + NAD+ <=> trans-Dodec-2-enoyl-[acp] + NADH + H+ (R04724, EC 1.3.1.9). Catalysed by enoyl-[acyl-carrier protein] reductase / trans-2-enoyl-CoA reductase (NAD+): THO17_10300.
(21) Dodecanoyl-[acyl-carrier protein] + Malonyl-[acyl-carrier protein] <=> 3-Oxotetradecanoyl-[acp]. Dodecanoyl-[acyl-carrier protein] + Malonyl-[acyl-carrier protein] <=> 3-Oxotetradecanoyl-[acp] + CO2 + Acyl-carrier protein (R04726, EC 2.3.1.179, 2.3.1.41). Catalysed by 3-oxoacyl-[acyl-carrier-protein] synthase I: fabB; 3-oxoacyl-[acyl-carrier-protein] synthase II: fabF_1, fabF_2.
(22) 3-Oxotetradecanoyl-[acp] <=> (3R)-3-Hydroxytetradecanoyl-[acyl-carrier protein]. (3R)-3-Hydroxytetradecanoyl-[acyl-carrier protein] + NADP+ <=> 3-Oxotetradecanoyl-[acp] + NADPH + H+ (R04566, EC 1.1.1.100). Catalysed by 3-oxoacyl-[acyl-carrier protein] reductase: fabG_1, THO17_20100, fabG_2.
(23) (3R)-3-Hydroxytetradecanoyl-[acyl-carrier protein] <=> trans-Tetradec-2-enoyl-[acp]. (3R)-3-Hydroxytetradecanoyl-[acyl-carrier protein] <=> trans-Tetradec-2-enoyl-[acp] + H2O (R04568, EC 4.2.1.59). Catalysed by 3-hydroxyacyl-[acyl-carrier protein] dehydratase / trans-2-decenoyl-[acyl-carrier protein] isomerase: fabA; 3-hydroxyacyl-[acyl-carrier-protein] dehydratase: fabZ.
(24) trans-Tetradec-2-enoyl-[acp] <=> Tetradecanoyl-[acp]. Tetradecanoyl-[acp] + NAD+ <=> trans-Tetradec-2-enoyl-[acp] + NADH + H+ (R04966, EC 1.3.1.9). Catalysed by enoyl-[acyl-carrier protein] reductase / trans-2-enoyl-CoA reductase (NAD+): THO17_10300.
(25) Tetradecanoyl-[acp] + Malonyl-[acyl-carrier protein] <=> 3-Oxohexadecanoyl-[acp]. Tetradecanoyl-[acp] + Malonyl-[acyl-carrier protein] <=> 3-Oxohexadecanoyl-[acp] + CO2 + Acyl-carrier protein (R04968, EC 2.3.1.179, 2.3.1.41). Catalysed by 3-oxoacyl-[acyl-carrier-protein] synthase I: fabB; 3-oxoacyl-[acyl-carrier-protein] synthase II: fabF_1, fabF_2.
(26) 3-Oxohexadecanoyl-[acp] <=> (3R)-3-Hydroxypalmitoyl-[acyl-carrier protein]. (3R)-3-Hydroxypalmitoyl-[acyl-carrier protein] + NADP+ <=> 3-Oxohexadecanoyl-[acp] + NADPH + H+ (R04543, EC 1.1.1.100). Catalysed by 3-oxoacyl-[acyl-carrier protein] reductase: fabG_1, THO17_20100, fabG_2.
(27) (3R)-3-Hydroxypalmitoyl-[acyl-carrier protein] <=> trans-Hexadec-2-enoyl-[acp]. (3R)-3-Hydroxypalmitoyl-[acyl-carrier protein] <=> trans-Hexadec-2-enoyl-[acp] + H2O (R04544, EC 4.2.1.59). Catalysed by 3-hydroxyacyl-[acyl-carrier protein] dehydratase / trans-2-decenoyl-[acyl-carrier protein] isomerase: fabA; 3-hydroxyacyl-[acyl-carrier-protein] dehydratase: fabZ.
(28) trans-Hexadec-2-enoyl-[acp] <=> Hexadecanoyl-[acp]. Hexadecanoyl-[acp] + NAD+ <=> trans-Hexadec-2-enoyl-[acp] + NADH + H+ (R04969, EC 1.3.1.9). Catalysed by enoyl-[acyl-carrier protein] reductase / trans-2-enoyl-CoA reductase (NAD+): THO17_10300.

## Valine/isoleucine biosynthesis, pyruvate => valine / 2-oxobutanoate => isoleucine (module M00019, complete in this genome)
(1) Pyruvate <=> (S)-2-Acetolactate. (S)-2-Acetolactate + CO2 <=> 2 Pyruvate (R00226, EC 2.2.1.6). Catalysed by acetolactate synthase I/II/III large subunit: THO17_32380; acetolactate synthase I/III small subunit: ilvN (THO17_32390).
(2) (S)-2-Acetolactate <=> 3-Hydroxy-3-methyl-2-oxobutanoic acid (R05071, EC 1.1.1.86). Catalysed by ketol-acid reductoisomerase: ilvC (THO17_28340).
(3) 3-Hydroxy-3-methyl-2-oxobutanoic acid => (R)-2,3-Dihydroxy-3-methylbutanoate. (R)-2,3-Dihydroxy-3-methylbutanoate + NADP+ <=> 3-Hydroxy-3-methyl-2-oxobutanoic acid + NADPH + H+ (R04440, EC 1.1.1.86). Catalysed by ketol-acid reductoisomerase: ilvC.
  Alternative to steps 2-3: (S)-2-Acetolactate => (R)-2,3-Dihydroxy-3-methylbutanoate. (R)-2,3-Dihydroxy-3-methylbutanoate + NADP+ <=> (S)-2-Acetolactate + NADPH + H+ (R04439, EC 1.1.1.86). Catalysed by ketol-acid reductoisomerase: ilvC.
(4) (R)-2,3-Dihydroxy-3-methylbutanoate <=> 3-Methyl-2-oxobutanoic acid. (R)-2,3-Dihydroxy-3-methylbutanoate <=> 3-Methyl-2-oxobutanoic acid + H2O (R04441, EC 4.2.1.9). Catalysed by dihydroxy-acid dehydratase: ilvD (THO17_16350).
(5) 3-Methyl-2-oxobutanoic acid <=> L-Valine. L-Valine + 2-Oxoglutarate <=> 3-Methyl-2-oxobutanoic acid + L-Glutamate (R01214, EC 2.6.1.42). Catalysed by branched-chain amino acid aminotransferase: ilvE (THO17_35470).
(6) New starting compound: 2-Oxobutanoate <=> (S)-2-Aceto-2-hydroxybutanoate. Pyruvate + 2-Oxobutanoate <=> (S)-2-Aceto-2-hydroxybutanoate + CO2 (R08648, EC 2.2.1.6). Catalysed by acetolactate synthase I/II/III large subunit: THO17_32380; acetolactate synthase I/III small subunit: ilvN.
(7) (S)-2-Aceto-2-hydroxybutanoate <=> (R)-3-Hydroxy-3-methyl-2-oxopentanoate (R05069, EC 1.1.1.86). Catalysed by ketol-acid reductoisomerase: ilvC.
(8) (R)-3-Hydroxy-3-methyl-2-oxopentanoate => (R)-2,3-Dihydroxy-3-methylpentanoate. (R)-2,3-Dihydroxy-3-methylpentanoate + NADP+ <=> (R)-3-Hydroxy-3-methyl-2-oxopentanoate + NADPH + H+ (R05068, EC 1.1.1.86). Catalysed by ketol-acid reductoisomerase: ilvC.
(9) (R)-2,3-Dihydroxy-3-methylpentanoate <=> (S)-3-Methyl-2-oxopentanoic acid. (R)-2,3-Dihydroxy-3-methylpentanoate <=> (S)-3-Methyl-2-oxopentanoic acid + H2O (R05070, EC 4.2.1.9). Catalysed by dihydroxy-acid dehydratase: ilvD.
(10) (S)-3-Methyl-2-oxopentanoic acid <=> L-Isoleucine. L-Isoleucine + 2-Oxoglutarate <=> (S)-3-Methyl-2-oxopentanoic acid + L-Glutamate (R02199, EC 2.6.1.42). Catalysed by branched-chain amino acid aminotransferase: ilvE.

## De novo purine biosynthesis, PRPP + glutamine => IMP (module M00048, complete in this genome)
(1) 5-Phospho-alpha-D-ribose 1-diphosphate + L-Glutamine <=> 5-Phosphoribosylamine. 5-Phosphoribosylamine + Diphosphate + L-Glutamate <=> L-Glutamine + 5-Phospho-alpha-D-ribose 1-diphosphate + H2O (R01072, EC 2.4.2.14). Catalysed by amidophosphoribosyltransferase: purF (THO17_05460).
(2) 5-Phosphoribosylamine <=> 5'-Phosphoribosylglycinamide. ATP + 5-Phosphoribosylamine + Glycine <=> ADP + Orthophosphate + 5'-Phosphoribosylglycinamide (R04144, EC 6.3.4.13). Catalysed by phosphoribosylamine---glycine ligase: purD (THO17_11960).
(3) 5'-Phosphoribosylglycinamide <=> 5'-Phosphoribosyl-N-formylglycinamide. 10-Formyltetrahydrofolate + 5'-Phosphoribosylglycinamide <=> Tetrahydrofolate + 5'-Phosphoribosyl-N-formylglycinamide (R04325, EC 2.1.2.2). Catalysed by phosphoribosylglycinamide formyltransferase 1: purN (THO17_09760).
(4) 5'-Phosphoribosyl-N-formylglycinamide <=> 2-(Formamido)-N1-(5'-phosphoribosyl)acetamidine. ATP + 5'-Phosphoribosyl-N-formylglycinamide + L-Glutamine + H2O <=> ADP + Orthophosphate + 2-(Formamido)-N1-(5'-phosphoribosyl)acetamidine + L-Glutamate (R04463, EC 6.3.5.3). Catalysed by phosphoribosylformylglycinamidine synthase: purL (THO17_19810).
(5) 2-(Formamido)-N1-(5'-phosphoribosyl)acetamidine <=> Aminoimidazole ribotide. ATP + 2-(Formamido)-N1-(5'-phosphoribosyl)acetamidine <=> ADP + Orthophosphate + Aminoimidazole ribotide (R04208, EC 6.3.3.1). Catalysed by phosphoribosylformylglycinamidine cyclo-ligase: purM (THO17_09750).
(6) Aminoimidazole ribotide <=> 5-Carboxyamino-1-(5-phospho-D-ribosyl)imidazole. ATP + Aminoimidazole ribotide + HCO3- <=> ADP + Orthophosphate + 5-Carboxyamino-1-(5-phospho-D-ribosyl)imidazole (R07404, EC 6.3.4.18). Catalysed by 5-(carboxyamino)imidazole ribonucleotide synthase: purK (THO17_30540).
(7) 5-Carboxyamino-1-(5-phospho-D-ribosyl)imidazole <=> 1-(5-Phospho-D-ribosyl)-5-amino-4-imidazolecarboxylate (R07405, EC 5.4.99.18). Catalysed by 5-(carboxyamino)imidazole ribonucleotide mutase: purE (THO17_30550).
(8) 1-(5-Phospho-D-ribosyl)-5-amino-4-imidazolecarboxylate <=> 1-(5'-Phosphoribosyl)-5-amino-4-(N-succinocarboxamide)-imidazole. Reaction R04591.
(9) 1-(5'-Phosphoribosyl)-5-amino-4-(N-succinocarboxamide)-imidazole <=> 1-(5'-Phosphoribosyl)-5-amino-4-imidazolecarboxamide. 1-(5'-Phosphoribosyl)-5-amino-4-(N-succinocarboxamide)-imidazole <=> Fumarate + 1-(5'-Phosphoribosyl)-5-amino-4-imidazolecarboxamide (R04559, EC 4.3.2.2). Catalysed by adenylosuccinate lyase: purB (THO17_12950).
(10) 1-(5'-Phosphoribosyl)-5-amino-4-imidazolecarboxamide <=> 1-(5'-Phosphoribosyl)-5-formamido-4-imidazolecarboxamide. 10-Formyltetrahydrofolate + 1-(5'-Phosphoribosyl)-5-amino-4-imidazolecarboxamide <=> Tetrahydrofolate + 1-(5'-Phosphoribosyl)-5-formamido-4-imidazolecarboxamide (R04560, EC 2.1.2.3). Catalysed by phosphoribosylaminoimidazolecarboxamide formyltransferase / IMP cyclohydrolase: purH (THO17_11950).
(11) 1-(5'-Phosphoribosyl)-5-formamido-4-imidazolecarboxamide <=> IMP. IMP + H2O <=> 1-(5'-Phosphoribosyl)-5-formamido-4-imidazolecarboxamide (R01127, EC 3.5.4.10). Catalysed by phosphoribosylaminoimidazolecarboxamide formyltransferase / IMP cyclohydrolase: purH.

## KDO2-lipid A biosynthesis, Raetz pathway, LpxL-LpxM type (module M00060, complete in this genome)
(1) UDP-N-acetyl-alpha-D-glucosamine <=> UDP-3-O-(3-hydroxytetradecanoyl)-N-acetylglucosamine. (3R)-3-Hydroxytetradecanoyl-[acyl-carrier protein] + UDP-N-acetyl-alpha-D-glucosamine <=> Acyl-carrier protein + UDP-3-O-(3-hydroxytetradecanoyl)-N-acetylglucosamine (R04567, EC 2.3.1.129). Catalysed by UDP-N-acetylglucosamine acyltransferase: lpxA (THO17_32060).
(2) UDP-3-O-(3-hydroxytetradecanoyl)-N-acetylglucosamine <=> UDP-3-O-(3-hydroxytetradecanoyl)-D-glucosamine. UDP-3-O-(3-hydroxytetradecanoyl)-N-acetylglucosamine + H2O <=> UDP-3-O-(3-hydroxytetradecanoyl)-D-glucosamine + Acetate (R04587, EC 3.5.1.108). Catalysed by UDP-3-O-[3-hydroxymyristoyl] N-acetylglucosamine deacetylase: lpxC (THO17_07520).
(3) UDP-3-O-(3-hydroxytetradecanoyl)-D-glucosamine <=> UDP-2,3-bis(3-hydroxytetradecanoyl)glucosamine. UDP-3-O-(3-hydroxytetradecanoyl)-D-glucosamine + (3R)-3-Hydroxytetradecanoyl-[acyl-carrier protein] <=> UDP-2,3-bis(3-hydroxytetradecanoyl)glucosamine + Acyl-carrier protein (R04550, EC 2.3.1.191). Catalysed by UDP-3-O-[3-hydroxymyristoyl] glucosamine N-acyltransferase: lpxD (THO17_32040).
(4) UDP-2,3-bis(3-hydroxytetradecanoyl)glucosamine <=> Lipid X. UDP-2,3-bis(3-hydroxytetradecanoyl)glucosamine + H2O <=> UMP + Lipid X (R04549, EC 3.6.1.54). Catalysed by UDP-2,3-diacylglucosamine hydrolase: lpxH (THO17_02900).
(5) UDP-2,3-bis(3-hydroxytetradecanoyl)glucosamine + Lipid X <=> Lipid A disaccharide. UDP-2,3-bis(3-hydroxytetradecanoyl)glucosamine + Lipid X <=> UDP + Lipid A disaccharide (R04606, EC 2.4.1.182). Catalysed by lipid-A-disaccharide synthase: lpxB (THO17_32070).
(6) Lipid A disaccharide <=> 2,3,2'3'-Tetrakis(3-hydroxytetradecanoyl)-D-glucosaminyl-1,6-beta-D-glucosamine 1,4'-bisphosphate. ATP + Lipid A disaccharide <=> ADP + 2,3,2'3'-Tetrakis(3-hydroxytetradecanoyl)-D-glucosaminyl-1,6-beta-D-glucosamine 1,4'-bisphosphate (R04657, EC 2.7.1.130). Catalysed by tetraacyldisaccharide 4'-kinase: lpxK (THO17_03390).
(7) 2,3,2'3'-Tetrakis(3-hydroxytetradecanoyl)-D-glucosaminyl-1,6-beta-D-glucosamine 1,4'-bisphosphate <=> 3-Deoxy-D-manno-octulosonyl-lipid IV(A). 2,3,2'3'-Tetrakis(3-hydroxytetradecanoyl)-D-glucosaminyl-1,6-beta-D-glucosamine 1,4'-bisphosphate + CMP-3-deoxy-D-manno-octulosonate <=> 3-Deoxy-D-manno-octulosonyl-lipid IV(A) + CMP (R04658, EC 2.4.99.12). Catalysed by 3-deoxy-D-manno-octulosonic-acid transferase: waaA (THO17_15100).
(8) 3-Deoxy-D-manno-octulosonyl-lipid IV(A) <=> KDO2-lipid IVA. 3-Deoxy-D-manno-octulosonyl-lipid IV(A) + CMP-3-deoxy-D-manno-octulosonate <=> KDO2-lipid IVA + CMP (R05074, EC 2.4.99.13). Catalysed by 3-deoxy-D-manno-octulosonic-acid transferase: waaA.
(9) KDO2-lipid IVA <=> Lauroyl-KDO2-lipid IV(A). Dodecanoyl-[acyl-carrier protein] + KDO2-lipid IVA <=> Lauroyl-KDO2-lipid IV(A) + Acyl-carrier protein (R05146, EC 2.3.1.241). Catalysed by Kdo2-lipid IVA lauroyltransferase/acyltransferase: THO17_00300.
(10) Lauroyl-KDO2-lipid IV(A) <=> KDO2-lipid A. Tetradecanoyl-[acp] + Lauroyl-KDO2-lipid IV(A) <=> KDO2-lipid A + Acyl-carrier protein (R05075, EC 2.3.1.243). Catalysed by lauroyl-Kdo2-lipid IVA myristoyltransferase: lpxM (THO17_22510).

## Lysine biosynthesis, succinyl-DAP pathway, aspartate => lysine (module M00016, complete in this genome)
(1) L-Aspartate <=> 4-Phospho-L-aspartate. ATP + L-Aspartate <=> ADP + 4-Phospho-L-aspartate (R00480, EC 2.7.2.4). Catalysed by aspartate kinase: THO17_16240, THO17_31340.
(2) 4-Phospho-L-aspartate <=> L-Aspartate 4-semialdehyde. L-Aspartate 4-semialdehyde + Orthophosphate + NADP+ <=> 4-Phospho-L-aspartate + NADPH + H+ (R02291, EC 1.2.1.11). Catalysed by aspartate-semialdehyde dehydrogenase: asd (THO17_02840).
(3) L-Aspartate 4-semialdehyde <=> (2S,4S)-4-Hydroxy-2,3,4,5-tetrahydrodipicolinate. L-Aspartate 4-semialdehyde + Pyruvate <=> (2S,4S)-4-Hydroxy-2,3,4,5-tetrahydrodipicolinate + H2O (R10147, EC 4.3.3.7). Catalysed by 4-hydroxy-tetrahydrodipicolinate synthase: dapA_1 (THO17_03300), dapA_2 (THO17_11020).
(4) (2S,4S)-4-Hydroxy-2,3,4,5-tetrahydrodipicolinate <=> 2,3,4,5-Tetrahydrodipicolinate. 2,3,4,5-Tetrahydrodipicolinate + NAD+ + H2O <=> (2S,4S)-4-Hydroxy-2,3,4,5-tetrahydrodipicolinate + NADH + H+ (R04198, EC 1.17.1.8). Catalysed by 4-hydroxy-tetrahydrodipicolinate reductase: dapB (THO17_31230). Alternatively: 2,3,4,5-Tetrahydrodipicolinate + NADP+ + H2O <=> (2S,4S)-4-Hydroxy-2,3,4,5-tetrahydrodipicolinate + NADPH + H+ (R04199, EC 1.17.1.8). Catalysed by 4-hydroxy-tetrahydrodipicolinate reductase: dapB.
(5) 2,3,4,5-Tetrahydrodipicolinate <=> N-Succinyl-2-L-amino-6-oxoheptanedioate. Succinyl-CoA + 2,3,4,5-Tetrahydrodipicolinate + H2O <=> CoA + N-Succinyl-2-L-amino-6-oxoheptanedioate (R04365, EC 2.3.1.117). Catalysed by 2,3,4,5-tetrahydropyridine-2,6-dicarboxylate N-succinyltransferase: dapD (THO17_31900).
(6) N-Succinyl-2-L-amino-6-oxoheptanedioate <=> N-Succinyl-LL-2,6-diaminoheptanedioate. N-Succinyl-LL-2,6-diaminoheptanedioate + 2-Oxoglutarate <=> N-Succinyl-2-L-amino-6-oxoheptanedioate + L-Glutamate (R04475, EC 2.6.1.17). Catalysed by N-succinyldiaminopimelate aminotransferase: dapC (THO17_31910).
(7) N-Succinyl-LL-2,6-diaminoheptanedioate <=> LL-2,6-Diaminoheptanedioate. N-Succinyl-LL-2,6-diaminoheptanedioate + H2O <=> Succinate + LL-2,6-Diaminoheptanedioate (R02734, EC 3.5.1.18). Catalysed by succinyl-diaminopimelate desuccinylase: dapE (THO17_31870).
(8) LL-2,6-Diaminoheptanedioate <=> meso-2,6-Diaminoheptanedioate (R02735, EC 5.1.1.7). Catalysed by diaminopimelate epimerase: dapF_1 (THO17_15640), dapF_2 (THO17_27910).
(9) meso-2,6-Diaminoheptanedioate <=> L-Lysine. meso-2,6-Diaminoheptanedioate <=> L-Lysine + CO2 (R00451, EC 4.1.1.20). Catalysed by diaminopimelate decarboxylase: lysA (THO17_15650).

## Heme biosynthesis, plants and bacteria, glutamate => heme (module M00121, complete in this genome)
(1) L-Glutamate <=> L-Glutamyl-tRNA(Glu). tRNA(Glu) + L-Glutamate + ATP <=> L-Glutamyl-tRNA(Glu) + Diphosphate + AMP (R05578, EC 6.1.1.17). Catalysed by glutamyl-tRNA synthetase: gltX (THO17_10440).
(2) L-Glutamyl-tRNA(Glu) <=> (S)-4-Amino-5-oxopentanoate. L-Glutamyl-tRNA(Glu) + NADPH + H+ <=> (S)-4-Amino-5-oxopentanoate + tRNA(Glu) + NADP+ (R04109, EC 1.2.1.70). Catalysed by glutamyl-tRNA reductase: hemA (THO17_15780).
(3) (S)-4-Amino-5-oxopentanoate <=> 5-Aminolevulinate. 5-Aminolevulinate <=> (S)-4-Amino-5-oxopentanoate (R02272, EC 5.4.3.8). Catalysed by glutamate-1-semialdehyde 2,1-aminomutase: hemL (THO17_32490).
(4) 5-Aminolevulinate <=> Porphobilinogen. 2 5-Aminolevulinate <=> Porphobilinogen + 2 H2O (R00036, EC 4.2.1.24). Catalysed by porphobilinogen synthase: hemB (THO17_27730).
(5) Porphobilinogen <=> Hydroxymethylbilane. 4 Porphobilinogen + H2O <=> Hydroxymethylbilane + 4 Ammonia (R00084, EC 2.5.1.61). Catalysed by hydroxymethylbilane synthase: hemC (THO17_15680).
(6) Hydroxymethylbilane <=> Uroporphyrinogen III. Reaction R03165.
(7) Uroporphyrinogen III <=> Coproporphyrinogen III. Uroporphyrinogen III <=> Coproporphyrinogen III + 4 CO2 (R03197, EC 4.1.1.37). Catalysed by uroporphyrinogen decarboxylase: hemE (THO17_30960).
(8) Coproporphyrinogen III <=> Protoporphyrinogen IX. Coproporphyrinogen III + Oxygen <=> Protoporphyrinogen IX + 2 CO2 + 2 H2O (R03220, EC 1.3.3.3). Catalysed by coproporphyrinogen III oxidase: hemF (THO17_22500). Alternatively: Coproporphyrinogen III + 2 S-Adenosyl-L-methionine <=> Protoporphyrinogen IX + 2 CO2 + 2 L-Methionine + 2 5'-Deoxyadenosine (R06895, EC 1.3.98.3). Catalysed by oxygen-independent coproporphyrinogen III oxidase: hemN (THO17_04570).
(9) Protoporphyrinogen IX <=> Protoporphyrin. Protoporphyrinogen IX + 3 Quinone <=> Protoporphyrin + 3 Hydroquinone (R09489, EC 1.3.5.3). Catalysed by menaquinone-dependent protoporphyrinogen oxidase: hemG (THO17_34290).
(10) Protoporphyrin <=> Heme. Protoporphyrin + Fe2+ <=> Heme + 2 H+ (R00310, EC 4.98.1.1). Catalysed by protoporphyrin/coproporphyrin ferrochelatase: hemH (THO17_04380).

## Cobalamin biosynthesis, cobyrinate a,c-diamide => cobalamin (module M00122, complete in this genome)
(1) Cob(II)yrinate a,c diamide <=> Adenosyl cobyrinate a,c diamide. 2 ATP + 2 Cob(II)yrinate a,c diamide + [Reduced NADPH---hemoprotein reductase] <=> 2 Triphosphate + 2 Adenosyl cobyrinate a,c diamide + [Oxidized NADPH---hemoprotein reductase] (R12184, EC 2.5.1.17). Catalysed by cob(I)alamin adenosyltransferase: cobO_1 (THO17_03940), cobO_2 (THO17_33770).
(2) Adenosyl cobyrinate a,c diamide <=> Adenosyl cobyrinate hexaamide. Reaction R05225.
(3) Adenosyl cobyrinate hexaamide <=> Adenosyl cobinamide. ATP + Adenosyl cobyrinate hexaamide + (R)-1-Aminopropan-2-ol <=> ADP + Orthophosphate + Adenosyl cobinamide (R07302, EC 6.3.1.10). Catalysed by adenosylcobinamide-phosphate synthase: cbiB (THO17_17710).
(4) Adenosyl cobinamide <=> Adenosyl cobinamide phosphate. Adenosyl cobinamide + ATP <=> Adenosyl cobinamide phosphate + ADP (R05221, EC 2.7.1.156). Catalysed by adenosylcobinamide kinase / adenosylcobinamide-phosphate guanylyltransferase: cobU (THO17_17690). Alternatively: Adenosyl cobinamide + GTP <=> Adenosyl cobinamide phosphate + GDP (R06558, EC 2.7.1.156). Catalysed by adenosylcobinamide kinase / adenosylcobinamide-phosphate guanylyltransferase: cobU.
  Alternative to steps 3-4: Adenosyl cobyrinate hexaamide <=> Adenosyl cobinamide phosphate. Adenosyl cobyrinate hexaamide + D-1-Aminopropan-2-ol O-phosphate + ATP <=> Adenosyl cobinamide phosphate + ADP + Orthophosphate (R06529, EC 6.3.1.10). Catalysed by adenosylcobinamide-phosphate synthase: cbiB.
(5) Adenosyl cobinamide phosphate <=> Adenosine-GDP-cobinamide. Adenosyl cobinamide phosphate + GTP <=> Adenosine-GDP-cobinamide + Diphosphate (R05222, EC 2.7.7.62). Catalysed by adenosylcobinamide kinase / adenosylcobinamide-phosphate guanylyltransferase: cobU.
(6) New starting compound: Dimethylbenzimidazole <=> N1-(5-Phospho-alpha-D-ribosyl)-5,6-dimethylbenzimidazole. Nicotinate D-ribonucleotide + Dimethylbenzimidazole <=> Nicotinate + N1-(5-Phospho-alpha-D-ribosyl)-5,6-dimethylbenzimidazole + H+ (R04148, EC 2.4.2.21). Catalysed by nicotinate-nucleotide--dimethylbenzimidazole phosphoribosyltransferase: cobT (THO17_33730).
(7) N1-(5-Phospho-alpha-D-ribosyl)-5,6-dimethylbenzimidazole <=> alpha-Ribazole. N1-(5-Phospho-alpha-D-ribosyl)-5,6-dimethylbenzimidazole + H2O <=> alpha-Ribazole + Orthophosphate (R04594, EC 3.1.3.73). Catalysed by alpha-ribazole phosphatase: cobC (THO17_33750).
(8) Adenosine-GDP-cobinamide + alpha-Ribazole <=> Cobamide coenzyme. Cobamide coenzyme + GMP <=> Adenosine-GDP-cobinamide + alpha-Ribazole (R05223, EC 2.7.8.26). Catalysed by adenosylcobinamide-GDP ribazoletransferase: THO17_33740.

## Deoxyribonucleotide biosynthesis, ADP/GDP/CDP/UDP => dATP/dGTP/dCTP/dUTP (module M00053, complete in this genome)
(1) ADP <=> dADP. dADP + Thioredoxin disulfide + H2O <=> Thioredoxin + ADP (R02017, EC 1.17.4.1). Catalysed by ribonucleoside-diphosphate reductase alpha chain: nrdA (THO17_12040); ribonucleoside-diphosphate reductase beta chain: nrdB (THO17_12050).
(2) dADP <=> dATP. ATP + dADP <=> ADP + dATP (R01137, EC 2.7.4.6). Catalysed by nucleoside-diphosphate kinase: ndk (THO17_33550).
(3) New starting compound: GDP <=> dGDP. dGDP + Thioredoxin disulfide + H2O <=> GDP + Thioredoxin (R02019, EC 1.17.4.1). Catalysed by ribonucleoside-diphosphate reductase alpha chain: nrdA; ribonucleoside-diphosphate reductase beta chain: nrdB.
(4) dGDP <=> dGTP. ATP + dGDP <=> ADP + dGTP (R01857, EC 2.7.4.6). Catalysed by nucleoside-diphosphate kinase: ndk.
(5) New starting compound: CDP <=> dCDP. dCDP + Thioredoxin disulfide + H2O <=> Thioredoxin + CDP (R02024, EC 1.17.4.1). Catalysed by ribonucleoside-diphosphate reductase alpha chain: nrdA; ribonucleoside-diphosphate reductase beta chain: nrdB.
(6) dCDP <=> dCTP. ATP + dCDP <=> ADP + dCTP (R02326, EC 2.7.4.6). Catalysed by nucleoside-diphosphate kinase: ndk.
(7) New starting compound: UDP <=> dUDP. dUDP + Thioredoxin disulfide + H2O <=> Thioredoxin + UDP (R02018, EC 1.17.4.1). Catalysed by ribonucleoside-diphosphate reductase alpha chain: nrdA; ribonucleoside-diphosphate reductase beta chain: nrdB.
(8) dUDP <=> dUTP. ATP + dUDP <=> ADP + dUTP (R02331, EC 2.7.4.6). Catalysed by nucleoside-diphosphate kinase: ndk.

## UDP-MurNAc biosynthesis, Fru-6P => UDP-MurNAc (module M00995, complete in this genome)
(1) D-Fructose 6-phosphate <=> D-Glucosamine 6-phosphate. L-Glutamine + D-Fructose 6-phosphate <=> L-Glutamate + D-Glucosamine 6-phosphate (R00768, EC 2.6.1.16). Catalysed by glutamine---fructose-6-phosphate transaminase (isomerizing): glmS (THO17_18320).
(2) D-Glucosamine 6-phosphate <=> alpha-D-Glucosamine 1-phosphate. alpha-D-Glucosamine 1-phosphate <=> D-Glucosamine 6-phosphate (R02060, EC 5.4.2.10). Catalysed by phosphoglucosamine mutase: glmM (THO17_29590).
(3) alpha-D-Glucosamine 1-phosphate <=> N-Acetyl-alpha-D-glucosamine 1-phosphate. Acetyl-CoA + alpha-D-Glucosamine 1-phosphate <=> CoA + N-Acetyl-alpha-D-glucosamine 1-phosphate (R05332, EC 2.3.1.157). Catalysed by bifunctional UDP-N-acetylglucosamine pyrophosphorylase / glucosamine-1-phosphate N-acetyltransferase: glmU (THO17_18330).
(4) N-Acetyl-alpha-D-glucosamine 1-phosphate <=> UDP-N-acetyl-alpha-D-glucosamine. UTP + N-Acetyl-alpha-D-glucosamine 1-phosphate <=> Diphosphate + UDP-N-acetyl-alpha-D-glucosamine (R00416, EC 2.7.7.23). Catalysed by bifunctional UDP-N-acetylglucosamine pyrophosphorylase / glucosamine-1-phosphate N-acetyltransferase: glmU.
(5) UDP-N-acetyl-alpha-D-glucosamine <=> UDP-N-acetyl-3-(1-carboxyvinyl)-D-glucosamine. Phosphoenolpyruvate + UDP-N-acetyl-alpha-D-glucosamine <=> UDP-N-acetyl-3-(1-carboxyvinyl)-D-glucosamine + Orthophosphate (R00660, EC 2.5.1.7). Catalysed by UDP-N-acetylglucosamine 1-carboxyvinyltransferase: murA (THO17_01760).
(6) UDP-N-acetyl-3-(1-carboxyvinyl)-D-glucosamine <=> UDP-N-acetylmuramate. UDP-N-acetylmuramate + NAD+ <=> UDP-N-acetyl-3-(1-carboxyvinyl)-D-glucosamine + NADH + H+ (R03191, EC 1.3.1.98). Catalysed by UDP-N-acetylmuramate dehydrogenase: murB (THO17_03420). Alternatively: UDP-N-acetylmuramate + NADP+ <=> UDP-N-acetyl-3-(1-carboxyvinyl)-D-glucosamine + NADPH + H+ (R03192, EC 1.3.1.98). Catalysed by UDP-N-acetylmuramate dehydrogenase: murB.

## Shikimate pathway, phosphoenolpyruvate + erythrose-4P => chorismate (module M00022, complete in this genome)
(1) Phosphoenolpyruvate + D-Erythrose 4-phosphate <=> 2-Dehydro-3-deoxy-D-arabino-heptonate 7-phosphate. Reaction R01826.
(2) 2-Dehydro-3-deoxy-D-arabino-heptonate 7-phosphate <=> 3-Dehydroquinate. 2-Dehydro-3-deoxy-D-arabino-heptonate 7-phosphate <=> 3-Dehydroquinate + Orthophosphate (R03083, EC 4.2.3.4). Catalysed by 3-dehydroquinate synthase: aroB (THO17_25420).
(3) 3-Dehydroquinate <=> 3-Dehydroshikimate. 3-Dehydroquinate <=> 3-Dehydroshikimate + H2O (R03084, EC 4.2.1.10). Catalysed by 3-dehydroquinate dehydratase II: aroQ (THO17_19030).
(4) 3-Dehydroshikimate <=> Shikimate. Shikimate + NADP+ <=> 3-Dehydroshikimate + NADPH + H+ (R02413, EC 1.1.1.25). Catalysed by shikimate dehydrogenase: aroE (THO17_22490).
(5) Shikimate <=> Shikimate 3-phosphate. ATP + Shikimate <=> ADP + Shikimate 3-phosphate (R02412, EC 2.7.1.71). Catalysed by shikimate kinase: aroK (THO17_25410).
(6) Shikimate 3-phosphate <=> 5-O-(1-Carboxyvinyl)-3-phosphoshikimate. Phosphoenolpyruvate + Shikimate 3-phosphate <=> Orthophosphate + 5-O-(1-Carboxyvinyl)-3-phosphoshikimate (R03460, EC 2.5.1.19). Catalysed by 3-phosphoshikimate 1-carboxyvinyltransferase: aroA (THO17_01970).
